Phenylalanine metabolism in Lacticaseibacillus rhamnosus
Subsystem of Lactobacillus rhamnosus strain 784_LRHA (Tjmoutinho/Lactobacillus), a genome-scale metabolic model of Lacticaseibacillus rhamnosus. It holds 3 reactions and 6 genes.
The model file names no subsystems; reactions are grouped by the subsystem or pathway that their identifiers have in BiGG, VMH, KEGG or MetaCyc, so a group may be only a fragment of its pathway.

1. 2-phenylacetamide amidohydrolase (rxn01843_c), EC 3.5.1.4
   H2O + H+ + 2-Phenylacetamide ⇌ NH3 + PACT  (cytosol)
   Genes: 47715__SBML_DOTpSBML_DOT__peg_._2420

2. acetaldehyde:NAD+ oxidoreductase (CoA-acetylating) (rxn00171_c), EC 1.2.1.10
   NAD + CoA + Acetaldehyde ⇌ NADH + Acetyl-CoA + H+  (cytosol)
   Genes: 47715__SBML_DOTpSBML_DOT__peg_._1556

3. L-Phenylalanine:2-oxoglutarate aminotransferase (rxn00493_c), EC 2.6.1.1, 2.6.1.5, 2.6.1.57
   2-Oxoglutarate + L-Phenylalanine ⇌ L-Glutamate + Phenylpyruvate  (cytosol)
   Genes: (47715__SBML_DOTpSBML_DOT__peg_._1794 or 47715__SBML_DOTpSBML_DOT__peg_._2361) or (47715__SBML_DOTpSBML_DOT__peg_._1329 or 47715__SBML_DOTpSBML_DOT__peg_._613)